De Novo Triacylglycerol Biosynthesis TG(16:1(9Z)/22:0/20:4(8Z,11Z,14Z,17Z)) (SMP0021277, PW022152)

Organism: Homo sapiens
Category: Metabolic

Summary:
A triglyceride (TG, triacylglycerol, TAG, or triacylglyceride) is an ester derived from glycerol and three fatty acids. Triglycerides are the main constituents of body fat in humans and other animals, as well as vegetable fat. They are also present in the blood to enable the bidirectional transference of adipose fat and blood glucose from the liver, and are a major component of human skin oils. (Wikipedia) De novo biosynthesis of triglycerides is also known as the phosphatidic acid pathway, and it is mainly associated with the liver and adipose tissue. All membrane-localized enzymes are coloured dark green in the image. First, dihydroxyacetone phosphate (or glycerone phosphate) from glycolysis is used by the cytosolic enzyme glycerol-3-phosphate dehydrogenase [NAD(+)] to synthesize sn-glycerol 3-phosphate. Second, the mitochondrial outer membrane enzyme glycerol-3-phosphate acyltransferase esterifies an acyl-group to the sn-1 position of sn-glycerol 3-phosphate to form 1-acyl-sn-glycerol 3-phosphate (lysophosphatidic acid or LPA). The next three steps are localized to the endoplasmic reticulum membrane. The enzyme 1-acyl-sn-glycerol-3-phosphate acyltransferase converts LPA into phosphatidic acid (1,2-diacyl-sn-glycerol 3-phosphate) by esterifying an acyl-group to the sn-2 position of the glycerol backbone. Next, magnesium-dependent phosphatidate phosphatase catalyzes the conversion of phosphatidic acid into diacylglycerol. Last, the enzyme diacylglycerol O-acyltransferase synthesizes triacylglycerol from diacylglycerol and a fatty acyl-CoA.

Reactions and transport:
1. NADH + Dihydroxyacetone phosphate + Hydrogen Ion => NAD + Glycerol 3-phosphate; catalyst: Glycerol-3-phosphate dehydrogenase [NAD(+)], cytoplasmic (GPD1)
2. Palmitoleyl-CoA + Glycerol 3-phosphate => Coenzyme A + LPA(16:1(9Z)/0:0); catalyst: Glycerol-3-phosphate acyltransferase 1, mitochondrial (GPAM)
3. LPA(16:1(9Z)/0:0) + Docosanoyl-CoA => Coenzyme A + PA(16:1(9Z)/22:0); catalyst: 1-acyl-sn-glycerol-3-phosphate acyltransferase alpha (AGPAT1)
4. Water + PA(16:1(9Z)/22:0) => DG(16:1(9Z)/22:0/0:0) + Phosphate; catalyst: Phosphatidate phosphatase LPIN1 (LPIN1)
5. DG(16:1(9Z)/22:0/0:0) + Eicosatetraenoyl-CoA => Coenzyme A + TG(16:1(9Z)/22:0/20:4(8Z,11Z,14Z,17Z)); catalyst: Diacylglycerol O-acyltransferase 1 (DGAT1)

Linked pathways:
Glycolysis via Dihydroxyacetone phosphate

Proteins:
Glycerol-3-phosphate acyltransferase 1, mitochondrial (GPAM, Q9HCL2); Glycerol-3-phosphate dehydrogenase [NAD(+)], cytoplasmic (GPD1, P21695); 1-acyl-sn-glycerol-3-phosphate acyltransferase alpha (AGPAT1, Q99943); Diacylglycerol O-acyltransferase 1 (DGAT1, O75907); Phosphatidate phosphatase LPIN1 (LPIN1, Q14693)

Metabolites:
Coenzyme A; DG(16:1(9Z)/22:0/0:0); Dihydroxyacetone phosphate; Docosanoyl-CoA; Eicosatetraenoyl-CoA; Glycerol 3-phosphate; Hydrogen Ion; LPA(16:1(9Z)/0:0); NAD; NADH; PA(16:1(9Z)/22:0); Palmitoleyl-CoA; Phosphate; TG(16:1(9Z)/22:0/20:4(8Z,11Z,14Z,17Z)); Water

References:
PMID 18238778, PMID 21873652, PMID 16214399, PMID 8944226, PMID 24549054, PMID 7772607, PMID 14702039, PMID 17974005